EMBL GEMs Novosphingobium barchaimii NS277: Glycine and Serine Metabolism
Organism: Novosphingobium barchaimii NS277
9 reactions and 9 genes.
The model file names no subsystems; reactions are grouped by the subsystem or pathway that their identifiers have in BiGG, VMH, KEGG or MetaCyc, so a group may be only a fragment of its pathway.

1. D-serine dehydrogenase (DSERDHr)
   NADP+ + D-Serine <-> 2-Aminomalonate semialdehyde + H+ + NADPH  (cytosol)
   Genes: WP_058735568.1

2. L-serine dehydrogenase (LSERDHr), EC 1.1.1.276
   NADP+ + L-Serine <-> 2-Aminomalonate semialdehyde + H+ + NADPH  (cytosol)
   Genes: WP_058735568.1

3. Glycerate kinase (GLYCK2), EC 2.7.1.31
   ATP + (R)-Glycerate -> D-Glycerate 2-phosphate + ADP + H+  (cytosol)
   Genes: WP_058736816.1

4. Phosphoglycerate dehydrogenase (PGCD), EC 1.1.1.95
   3-Phospho-D-glycerate + NAD+ -> 3-Phosphohydroxypyruvate + H+ + NADH  (cytosol)
   Genes: WP_058735234.1 or WP_058736815.1

5. Phosphoserine transaminase (PSERT), EC 2.6.1.52
   3-Phosphohydroxypyruvate + L-Glutamate -> 2-Oxoglutarate + O-Phospho-L-serine  (cytosol)
   Genes: WP_058735235.1

6. Phosphoserine phosphatase (L-serine) (PSP_L), EC 3.1.3.3
   H2O + O-Phospho-L-serine -> Phosphate + L-Serine  (cytosol)
   Genes: WP_058735925.1

7. Glycine hydroxymethyltransferase, reversible (GHMT2r), EC 2.1.2.1
   L-Serine + 5,6,7,8-Tetrahydrofolate <-> Glycine + H2O + 5,10-Methylenetetrahydrofolate  (cytosol)
   Genes: WP_058735893.1

8. Glycine C-acetyltransferase (GLYAT), EC 2.3.1.37
   Acetyl-CoA + Glycine <-> L-2-Amino-3-oxobutanoate + CoA  (cytosol)
   Genes: WP_058736192.1

9. L-serine deaminase (SERD_L), EC 4.3.1.19
   L-Serine -> Ammonium + Pyruvate  (cytosol)
   Genes: WP_058736532.1